sphingosine and sphingosine-1-phosphate metabolism in [Clostridium] innocuum
Subsystem of I46 (AGStecher/OMM12-Resource), a genome-scale metabolic model of [Clostridium] innocuum. It holds 33 reactions and 8 genes.

reaction | equation | compartment | EC | gene rule | PMID
2,5-dioxopentanoate:NADP+ 5-oxidoreductase | H2O + NADP + 2,5-Dioxopentanoate <=> 2 H+ + 2-Oxoglutarate + NADPH | cytosol | 1.2.1.3, 1.1.1.70 | QQR27115_1 | -
Acetaldehyde:NAD+ oxidoreductase | H2O + NAD + Acetaldehyde => 2 H+ + NADH + Acetate | cytosol | 1.2.1.3, 1.1.1.70 | QQR27115_1 | -
3-aminopropanal:NAD+ oxidoreductase | 2 H+ + NADH + beta-Alanine <=> H2O + NAD + 3-Aminopropanal | cytosol | 1.2.1.3, 1.1.1.70 | QQR27115_1 | -
Butanoate:CoA ligase (AMP-forming) | ATP + CoA + Butyrate => PPi + H+ + AMP + Butyryl-CoA | cytosol | 6.2.1.2 | - | -
hexadecanoyl-CoA:NADP+ trans-2-oxidoreductase | H+ + NADPH + (2E)-Hexadecenoyl-CoA => NADP + Palmitoyl-CoA | cytosol | 1.3.1.8 | QQR26027_1 or QQR27379_1 | -
D-Glyceraldehyde:NAD+ oxidoreductase | H2O + NAD + D-Glyceraldehyde => 2 H+ + NADH + Glycerate | cytosol | 1.2.1.3, 1.1.1.70 | QQR27115_1 | -
4-Aminobutyraldehyde:NAD+ oxidoreductase | H2O + NADP + 4-Aminobutanal => 2 H+ + NADPH + GABA | cytosol | 1.2.1.3, 1.1.1.70 | QQR27115_1 | -
hexadecanal:NADP+ delta2-oxidoreductase | H+ + NADPH + 2-trans-Hexadecenal => NADP + Hexadecanal | cytosol | 1.3.1.27 | QQR25868_1 or QQR26087_1 or QQR26159_1 or QQR26586_1 or QQR27194_1 | -
4-aminobutanal:NAD+ 1-oxidoreductase | H2O + NAD + 4-Aminobutanal => 2 H+ + NADH + GABA | cytosol | 1.2.1.3, 1.1.1.70 | QQR27115_1 | -
Indole-3-acetaldehyde:NAD+ oxidoreductase | H2O + NAD + Indoleacetaldehyde <=> 2 H+ + NADH + Indoleacetate | cytosol | 1.2.1.3, 1.1.1.70 | QQR27115_1 | -
2-Propyn-1-al:NAD+ oxidoreductase | H2O + NAD + 2-Propyn-1-al <=> 2 H+ + NADH + Propynoate | cytosol | 1.2.1.3, 1.1.1.70 | QQR27115_1 | -
D-Glucuronolactone:NAD+ oxidoreductase | 2 H2O + NAD + Glucurone => 3 H+ + NADH + D-Glucarate | cytosol | 1.2.1.3, 1.1.1.70 | QQR27115_1 | -
4-Trimethylammoniobutanal:NAD+ 1-oxidoreductase | H2O + NAD + 4-Trimethylammoniobutanal <=> 2 H+ + NADH + gamma-butyrobetaine | cytosol | 1.2.1.3, 1.1.1.70 | QQR27115_1 | -
3,4-Dihydroxyphenylacetaldehyde:NAD+ oxidoreductase | H2O + NAD + Protocatechuatealdehyde <=> 2 H+ + NADH + Homoprotocatechuate | cytosol | 1.2.1.3, 1.1.1.70 | QQR27115_1 | -
trans-Oct-2-enoyl-CoA reductase | H+ + NADPH + (2E)-Octenoyl-CoA => NADP + Octanoyl-CoA | cytosol | 1.3.1.8 | QQR26027_1 or QQR27379_1 | -
trans-Dodec-2-enoyl-CoA reductase | H+ + NADPH + (2E)-Dodecenoyl-CoA => NADP + Lauroyl-CoA | cytosol | 1.3.1.8 | QQR26027_1 or QQR27379_1 | -
(S)-Methylmalonate semialdehyde:NAD+ oxidoreductase | H2O + NAD + 3-Oxo-2-methylpropanoate <=> 2 H+ + NADH + Methylmalonate | cytosol | 1.2.1.3, 1.1.1.70 | QQR27115_1 | -
trans-Tetradec-2-enoyl-CoA reductase | H+ + NADPH + (2E)-Tetradecenoyl-CoA => NADP + Myristoyl-CoA | cytosol | 1.3.1.8 | QQR26027_1 or QQR27379_1 | -
Imidazole acetaldehyde:NAD+ oxidoreductase | H2O + NAD + Imidazole acetaldehyde <=> 2 H+ + NADH + 4-Imidazoleacetate | cytosol | 1.2.1.3, 1.1.1.70 | QQR27115_1 | -
3alpha,7alpha-Dihydroxy-5beta-cholestan-26-al:NAD+ oxidoreductase | H2O + NAD + 3alpha,7alpha-Dihydroxy-5beta-cholestan-26-al <=> 2 H+ + NADH + 3alpha,7alpha-Dihydroxy-5beta-cholestanate | cytosol | 1.2.1.3, 1.1.1.70 | QQR27115_1 | -
trans-Dec-2-enoyl-CoA reductase | H+ + NADPH + (2E)-Decenoyl-CoA => NADP + Decanoyl-CoA | cytosol | 1.3.1.8 | QQR26027_1 or QQR27379_1 | -
3,4-Dihydroxymandelaldehyde:NAD+ oxidoreductase | H2O + NAD + 3,4-Dihydroxymandelaldehyde <=> 2 H+ + NADH + Dihydroxymandelic acid | cytosol | 1.2.1.3, 1.1.1.70 | QQR27115_1 | -
3-Methoxy-4-hydroxyphenylglycolaldehyde:NAD+ oxidoreductase | H2O + NAD + 3-Methoxy-4-hydroxyphenylglycolaldehyde <=> 2 H+ + NADH + Vanillylmandelic acid | cytosol | 1.2.1.3, 1.1.1.70 | QQR27115_1 | -
5-Hydroxyindoleacetaldehyde:NAD+ oxidoreductase | H2O + NAD + 5-Hydroxyindoleacetaldehyde <=> 2 H+ + NADH + 5-Hydroxyindoleacetate | cytosol | 1.2.1.3, 1.1.1.70 | QQR27115_1 | -
N4-Acetylaminobutanal:NAD+ oxidoreductase | H2O + NAD + N4-Acetylaminobutanal <=> 2 H+ + NADH + 4-Acetamidobutanoate | cytosol | 1.2.1.3, 1.1.1.70 | QQR27115_1 | -
Chloroacetaldehyde:NAD+ oxidoreductase | H2O + NAD + 2-Chloroethanal <=> 2 H+ + NADH + Chloroacetic acid | cytosol | 1.2.1.3, 1.1.1.70 | QQR27115_1 | -
Aldehyde:NAD+ oxidoreductase | H2O + NAD + Perillaldehyde <=> 2 H+ + NADH + Perillic acid | cytosol | 1.2.1.3, 1.1.1.70 | QQR27115_1 | -
trans-Hex-2-enoyl-CoA reductase | H+ + NADPH + (2E)-Hexenoyl-CoA => NADP + Hexanoyl-CoA | cytosol | 1.3.1.8 | QQR26027_1 or QQR27379_1 | -
1-octanal dehydrogenase (NAD+) | H2O + NAD + octanal <=> 2 H+ + NADH + octanoate | cytosol | 1.2.1.3, 1.1.1.70 | QQR27115_1 | -
fatty aldehyde dehydrogenase | H2O + NAD + 1-Octanal <=> 2 H+ + NADH + octanoate | cytosol | 1.2.1.3, 1.1.1.70 | QQR27115_1 | -
aldehyde dehydrogenase, putative / antiquitin, putative | H2O + NADP + Acetaldehyde => 2 H+ + NADPH + Acetate | cytosol | 1.2.1.3, 1.1.1.70 | QQR27115_1 | -
3-Butyn-1-al:NAD+ oxidoreductase | H2O + NAD + 3-Butyn-1-al <=> 2 H+ + NADH + 3-Butynoate | cytosol | 1.2.1.3, 1.1.1.70 | QQR27115_1 | -
ALDEHYDE DEHYDROGENASE | H2O + NAD + 2-Oxopropanal => 2 H+ + Pyruvate + NADH | cytosol | 1.2.1.3, 1.1.1.70 | QQR27115_1 | -